Peptidoglycan biosynthesis in Campylobacter hominis ATCC BAA-381
Subsystem of 360107.7 (emmamglass/ProbioticsAndWomensHealth), a genome-scale metabolic model of Campylobacter hominis ATCC BAA-381. It holds 8 reactions and 8 genes.
The model file names no subsystems; reactions are grouped by the subsystem or pathway that their identifiers have in BiGG, VMH, KEGG or MetaCyc, so a group may be only a fragment of its pathway.
The model names genes by KEGG entries, such as cha:CHAB381_0931. These are probably homologs, not this organism's own genes.

1. Udp-N-Acetylmuramoyl-L-Alanyl-D-Glutamyl-L-Lysine:Alanyl-D-Alanine Ligase (Adp-Forming) (rxn03140_c), EC 6.3.2.10
   UDP-N-acetylmuramoyl-L-alanyl-D-glutamyl-L-lysine + ATP + Ala-Ala <-> UDP-N-acetylmuramoyl-L-alanyl-D-glutamyl-L-lysyl-D-alanyl-D-alanine + ADP + Phosphate + H+  (cytosol)
   Genes: cha:CHAB381_0931 or dsf:UWK_01734 or hmo:HM1_1592 or thu:AC731_011185

2. Undecaprenyl-diphosphate phosphohydrolase (rxn03901_c), EC 3.6.1.27
   Bactoprenyl diphosphate + H2O -> Phosphate + 2 H+ + Undecaprenylphosphate  (cytosol)
   Genes: cha:CHAB381_0437

3. Udpmurac(Oyl-L-Ala-D-Gamma-Glu-L-Lys-D-Ala-D-Ala):Undecaprenyl-Phosphate Phospho-N-Acetylmuramoyl-Pentapeptide-Transferase (rxn03903_c), EC 2.7.8.13
   Undecaprenylphosphate + UDPMurAc(oyl-L-Ala-D-gamma-Glu-L-Lys-D-Ala-D-Ala) <-> MurAc(oyl-L-Ala-D-gamma-Glu-L-Lys-D-Ala-D-Ala)-diphospho- undecaprenol + UMP  (cytosol)
   Genes: cha:CHAB381_1594

4. Udp-N-Acetylmuramoyl-L-Alanyl-Gamma-D-Glutamyl-Meso-2,6-Diaminopimeloyl-D-Alanyl-D-Alanine:Undecaprenyl-Phosphate Phospho-N-Acetylmuramoyl-Pentapeptide-Transferase (rxn03904_c), EC 2.7.8.13
   Undecaprenylphosphate + UDP-N-acetylmuramoyl-L-alanyl-D-glutamyl-6-carboxy-L-lysyl-D-alanyl- D-alanine <-> Undecaprenyl-diphospho-N-acetylmuramoyl-L-alanyl-D-glutamyl-meso-2-6-diaminopimeloyl-D-alanyl-D-alanine + UMP  (cytosol)
   Genes: cha:CHAB381_1594

5. Udp-N-Acetyl-D-Glucosamine:Undecaprenyl-Diphospho-N-Acetylmuramoyl-L-Alanyl-Gamma-D-Glutamyl-Meso-2,6-Diaminopimeloyl-D-Alanyl-D-Alanine 4-Beta-N-Acetylglucosaminlytransferase (rxn03408_c), EC 2.4.1.227
   Undecaprenyl-diphospho-N-acetylmuramoyl-L-alanyl-D-glutamyl-meso-2-6-diaminopimeloyl-D-alanyl-D-alanine + UDP-N-acetylglucosamine <-> Undecaprenyl-diphospho-N-acetylmuramoyl--N-acetylglucosamine-L-ala-D-glu-meso-2-6-diaminopimeloyl-D-ala-D-ala + UDP  (cytosol)
   Genes: lxy:O159_16300 or cha:CHAB381_1048

6. Udp-N-Acetyl-D-Glucosamine:N-Acetyl-Alpha-D-Muramyl(Oyl-L-Ala-Gamma-D-Glu-L-Lys-D-Ala-D-Ala)-Diphosphoundecaprenol 4-Beta-N-Acetylglucosaminlytransferase (rxn03933_c), EC 2.4.1.227
   UDP-N-acetylglucosamine + MurAc(oyl-L-Ala-D-gamma-Glu-L-Lys-D-Ala-D-Ala)-diphospho- undecaprenol <-> Undecaprenyl-diphospho-N-acetylmuramoyl-(N-acetylglucosamine)-L-alanyl-gamma-D-glutamyl-L-lysyl-D-alanyl-D-alanine + UDP  (cytosol)
   Genes: lxy:O159_16300 or cha:CHAB381_1048

7. UDP-N-acetylmuramoyl-L-alanyl-D-glutamate:L-lysine ligase (rxn02010_c), EC 6.3.2.7
   ATP + L-Lysine + UDP-N-acetylmuramoyl-L-alanyl-D-glutamate -> UDP-N-acetylmuramoyl-L-alanyl-gamma-D-glutamyl-L-lysine + ADP + Phosphate + H+  (cytosol)

8. UDP-N-acetylmuramoyl-L-alanyl-D-glutamyl-L-lysine:alanyl-D-alanine (rxn03141_c), EC 6.3.2.10
   UDP-N-acetylmuramoyl-L-alanyl-gamma-D-glutamyl-L-lysine + ATP + Ala-Ala -> UDPMurAc(oyl-L-Ala-D-gamma-Glu-L-Lys-D-Ala-D-Ala) + ADP + Phosphate + H+  (cytosol)